Peptidoglycan biosynthesis in Neisseria gonorrhoeae NG-k51.05
Subsystem of 1247414.3 (emmamglass/Bacterial_Pathogens_GENRE_Database), a genome-scale metabolic model of Neisseria gonorrhoeae NG-k51.05. It holds 7 reactions and 13 genes.
The model file names no subsystems; reactions are grouped by the subsystem or pathway that their identifiers have in BiGG, VMH, KEGG or MetaCyc, so a group may be only a fragment of its pathway.
Identifiers like ngk:NGK_1837 are KEGG genes, often of other species, which seem to stand in for this genome's matching genes.

1. Undecaprenyl-diphosphate phosphohydrolase, EC 3.6.1.27
   Bactoprenyl diphosphate + H2O -> Undecaprenylphosphate + Phosphate + 2 H+  (cytosol)
   Genes: ngk:NGK_1837 or tmai:FVE67_06405 or ngo:NGO1547

2. Udpmurac(Oyl-L-Ala-D-Gamma-Glu-L-Lys-D-Ala-D-Ala):Undecaprenyl-Phosphate Phospho-N-Acetylmuramoyl-Pentapeptide-Transferase, EC 2.7.8.13
   UDPMurAc(oyl-L-Ala-D-gamma-Glu-L-Lys-D-Ala-D-Ala) + Undecaprenylphosphate <-> MurAc(oyl-L-Ala-D-gamma-Glu-L-Lys-D-Ala-D-Ala)-diphospho- undecaprenol + UMP  (cytosol)
   Genes: ngo:NGO1537

3. Udp-N-Acetylmuramoyl-L-Alanyl-Gamma-D-Glutamyl-Meso-2,6-Diaminopimeloyl-D-Alanyl-D-Alanine:Undecaprenyl-Phosphate Phospho-N-Acetylmuramoyl-Pentapeptide-Transferase, EC 2.7.8.13
   Undecaprenylphosphate + UDP-N-acetylmuramoyl-L-alanyl-D-glutamyl-6-carboxy-L-lysyl-D-alanyl- D-alanine <-> UMP + Undecaprenyl-diphospho-N-acetylmuramoyl-L-alanyl-D-glutamyl-meso-2-6-diaminopimeloyl-D-alanyl-D-alanine  (cytosol)
   Genes: ngo:NGO1537

4. Udp-N-Acetyl-D-Glucosamine:Undecaprenyl-Diphospho-N-Acetylmuramoyl-L-Alanyl-Gamma-D-Glutamyl-Meso-2,6-Diaminopimeloyl-D-Alanyl-D-Alanine 4-Beta-N-Acetylglucosaminlytransferase, EC 2.4.1.227
   Undecaprenyl-diphospho-N-acetylmuramoyl-L-alanyl-D-glutamyl-meso-2-6-diaminopimeloyl-D-alanyl-D-alanine + UDP-N-acetylglucosamine <-> Undecaprenyl-diphospho-N-acetylmuramoyl--N-acetylglucosamine-L-ala-D-glu-meso-2-6-diaminopimeloyl-D-ala-D-ala + UDP  (cytosol)
   Genes: ngo:NGO1533 or lxy:O159_16300

5. Udp-N-Acetyl-D-Glucosamine:N-Acetyl-Alpha-D-Muramyl(Oyl-L-Ala-Gamma-D-Glu-L-Lys-D-Ala-D-Ala)-Diphosphoundecaprenol 4-Beta-N-Acetylglucosaminlytransferase, EC 2.4.1.227
   MurAc(oyl-L-Ala-D-gamma-Glu-L-Lys-D-Ala-D-Ala)-diphospho- undecaprenol + UDP-N-acetylglucosamine <-> Undecaprenyl-diphospho-N-acetylmuramoyl-(N-acetylglucosamine)-L-alanyl-gamma-D-glutamyl-L-lysyl-D-alanyl-D-alanine + UDP  (cytosol)
   Genes: ngo:NGO1533 or lxy:O159_16300

6. [Poly-N-Acetyl-D-Glucosaminyl-(1->4)-(N-Acetyl-D-Muramoylpentapeptide)]-Diphosphoundecaprenol:[N-Acetyl-D-Glucosaminyl-(1->4)-N-Acetyl-D-Muramoylpentapeptide]-Diphosphoundecaprenol Polysaccharidetransferase, EC 2.4.1.129
   Bactoprenyl diphosphate -> Undecaprenyl-diphospho-N-acetylmuramoyl--N-acetylglucosamine-L-ala-D-glu-meso-2-6-diaminopimeloyl-D-ala-D-ala  (cytosol)
   Genes: dax:FDQ92_04305 or orb:IPMB12_05005 or dku:Desku_1321

7. Udp-N-Acetylmuramoyl-L-Alanyl-D-Glutamyl-L-Lysine:Alanyl-D-Alanine Ligase (Adp-Forming), EC 6.3.2.10
   UDP-N-acetylmuramoyl-L-alanyl-D-glutamyl-L-lysine + ATP + Ala-Ala <-> UDP-N-acetylmuramoyl-L-alanyl-D-glutamyl-L-lysyl-D-alanyl-D-alanine + ADP + Phosphate + H+  (cytosol)
   Genes: hmo:HM1_1592 or ngo:NGO1539 or halk:CUU95_12670 or net:Neut_0908